Pathway: Terpenoid backbone biosynthesis - Bacillus subtilis QB928
KEGG pathway bsq00900
Organism: Bacillus subtilis QB928 (Prokaryotes > Bacteria > Bacilli > Bacillus)
Genes are placed on KEGG's reference pathway by orthology. The organism may not use every step.
Class: Metabolism > Metabolism of terpenoids and polyketides

Terpenoids, also known as isoprenoids, are a large class of natural products consisting of isoprene (C5) units. There are two biosynthetic pathways, the mevalonate pathway and the non-mevalonate pathway or the MEP/DOXP pathway, for the terpenoid building blocks: isopentenyl diphosphate (IPP) and dimethylallyl diphosphate (DMAPP). The action of prenyltransferases then generates higher-order building blocks: geranyl diphosphate (GPP), farsenyl diphosphate (FPP), and geranylgeranyl diphosphate (GGPP), which are the precursors of monoterpenoids (C10), sesquiterpenoids (C15), and diterpenoids (C20), respectively. Condensation of these building blocks gives rise to the precursors of sterols (C30) and carotenoids (C40). The MEP/DOXP pathway is absent in higher animals and fungi, but in green plants the MEP/DOXP and mevalonate pathways co-exist in separate cellular compartments. The MEP/DOXP pathway, operating in the plastids, is responsible for the formation of essential oil monoterpenes and linalyl acetate, some sesquiterpenes, diterpenes, and carotenoids and phytol. The mevalonate pathway, operating in the cytosol, gives rise to triterpenes, sterols, and most sesquiterpenes.

## C5 isoprenoid biosynthesis, non-mevalonate pathway (module M00096, complete in this genome)
Step 1: D-Glyceraldehyde 3-phosphate + Pyruvate <=> 1-Deoxy-D-xylulose 5-phosphate. Pyruvate + D-Glyceraldehyde 3-phosphate <=> 1-Deoxy-D-xylulose 5-phosphate + CO2 (R05636, EC 2.2.1.7). Catalysed by 1-deoxy-D-xylulose-5-phosphate synthase: dxs (B657_24270).
Step 2: 1-Deoxy-D-xylulose 5-phosphate => 2-C-Methyl-D-erythritol 4-phosphate. 2-C-Methyl-D-erythritol 4-phosphate + NADP+ <=> 1-Deoxy-D-xylulose 5-phosphate + NADPH + H+ (R05688, EC 1.1.1.267). Catalysed by 1-deoxy-D-xylulose-5-phosphate reductoisomerase: dxr (B657_16550).
Step 3: 2-C-Methyl-D-erythritol 4-phosphate => 4-(Cytidine 5'-diphospho)-2-C-methyl-D-erythritol. 2-C-Methyl-D-erythritol 4-phosphate + CTP <=> 4-(Cytidine 5'-diphospho)-2-C-methyl-D-erythritol + Diphosphate (R05633, EC 2.7.7.60). Catalysed by 2-C-methyl-D-erythritol 4-phosphate cytidylyltransferase: ispD (B657_00900).
Step 4: 4-(Cytidine 5'-diphospho)-2-C-methyl-D-erythritol => 2-Phospho-4-(cytidine 5'-diphospho)-2-C-methyl-D-erythritol. 4-(Cytidine 5'-diphospho)-2-C-methyl-D-erythritol + ATP <=> 2-Phospho-4-(cytidine 5'-diphospho)-2-C-methyl-D-erythritol + ADP (R05634, EC 2.7.1.148). Catalysed by 4-diphosphocytidyl-2-C-methyl-D-erythritol kinase: ispE (B657_00460).
Step 5: 2-Phospho-4-(cytidine 5'-diphospho)-2-C-methyl-D-erythritol => 2-C-Methyl-D-erythritol 2,4-cyclodiphosphate. 2-Phospho-4-(cytidine 5'-diphospho)-2-C-methyl-D-erythritol <=> 2-C-Methyl-D-erythritol 2,4-cyclodiphosphate + CMP (R05637, EC 4.6.1.12). Catalysed by 2-C-methyl-D-erythritol 2,4-cyclodiphosphate synthase: ispF (B657_00910).
Step 6: 2-C-Methyl-D-erythritol 2,4-cyclodiphosphate => 1-Hydroxy-2-methyl-2-butenyl 4-diphosphate. 2-C-Methyl-D-erythritol 2,4-cyclodiphosphate + 2 Reduced ferredoxin <=> 1-Hydroxy-2-methyl-2-butenyl 4-diphosphate + H2O + 2 Oxidized ferredoxin (R08689, EC 1.17.7.1). Catalysed by (E)-4-hydroxy-3-methylbut-2-enyl-diphosphate synthase: ispG (B657_25070). Alternatively: 1-Hydroxy-2-methyl-2-butenyl 4-diphosphate + H2O + Oxidized flavodoxin <=> 2-C-Methyl-D-erythritol 2,4-cyclodiphosphate + Reduced flavodoxin (R10859, EC 1.17.7.3). Catalysed by (E)-4-hydroxy-3-methylbut-2-enyl-diphosphate synthase: ispG.
Step 7: 1-Hydroxy-2-methyl-2-butenyl 4-diphosphate => Isopentenyl diphosphate. 1-Hydroxy-2-methyl-2-butenyl 4-diphosphate + 2 Reduced ferredoxin + 2 H+ <=> Isopentenyl diphosphate + 2 Oxidized ferredoxin + H2O (R05884, EC 1.17.7.4). Catalysed by 4-hydroxy-3-methylbut-2-en-1-yl diphosphate reductase: ispH (B657_25160).
Step 8: Isopentenyl diphosphate <=> Dimethylallyl diphosphate (R01123, EC 5.3.3.2). Catalysed by isopentenyl-diphosphate Delta-isomerase: fni (B657_22870).

## C10-C20 isoprenoid biosynthesis, bacteria (module M00364, complete in this genome)
Step 1: Dimethylallyl diphosphate + Isopentenyl diphosphate => Geranyl diphosphate. Dimethylallyl diphosphate + Isopentenyl diphosphate <=> Diphosphate + Geranyl diphosphate (R01658, EC 2.5.1.1). Catalysed by geranylgeranyl diphosphate synthase, type II: ispA (B657_24280).
Step 2: Geranyl diphosphate + Isopentenyl diphosphate => trans,trans-Farnesyl diphosphate. Geranyl diphosphate + Isopentenyl diphosphate <=> Diphosphate + trans,trans-Farnesyl diphosphate (R02003, EC 2.5.1.10). Catalysed by geranylgeranyl diphosphate synthase, type II: ispA.
Step 3: trans,trans-Farnesyl diphosphate + Isopentenyl diphosphate => Geranylgeranyl diphosphate. trans,trans-Farnesyl diphosphate + Isopentenyl diphosphate <=> Diphosphate + Geranylgeranyl diphosphate (R02061, EC 2.5.1.29). Catalysed by geranylgeranyl diphosphate synthase, type II: ispA.

## Further reactions
  Acetyl-CoA <=> Acetoacetyl-CoA. 2 Acetyl-CoA <=> CoA + Acetoacetyl-CoA (R00238, EC 2.3.1.9). Catalysed by acetyl-CoA C-acetyltransferase: yhfS (B657_10350), mmgA (B657_24170).
  trans-Anhydromevalonate 5-phosphate => Isopentenyl phosphate. trans-Anhydromevalonate 5-phosphate <=> Isopentenyl phosphate + CO2 (R12895, EC 4.1.1.126). Catalysed by flavin prenyltransferase: ubiX (B657_03630).
  1-Hydroxy-2-methyl-2-butenyl 4-diphosphate => Dimethylallyl diphosphate. Dimethylallyl diphosphate + 2 Oxidized ferredoxin + H2O <=> 1-Hydroxy-2-methyl-2-butenyl 4-diphosphate + 2 Reduced ferredoxin + 2 H+ (R08210, EC 1.17.7.4). Catalysed by 4-hydroxy-3-methylbut-2-en-1-yl diphosphate reductase: ispH.
  trans,trans-Farnesyl diphosphate => di-trans,poly-cis-Undecaprenyl diphosphate. trans,trans-Farnesyl diphosphate + 8 Isopentenyl diphosphate <=> di-trans,poly-cis-Undecaprenyl diphosphate + 8 Diphosphate (R06447, EC 2.5.1.31). Catalysed by undecaprenyl diphosphate synthase: uppS (B657_16530).
  trans,trans-Farnesyl diphosphate => all-trans-Heptaprenyl diphosphate. trans,trans-Farnesyl diphosphate + 4 Isopentenyl diphosphate <=> all-trans-Heptaprenyl diphosphate + 4 Diphosphate (R09247, EC 2.5.1.30). Catalysed by heptaprenyl diphosphate synthase component 1: hepS (B657_22760); heptaprenyl diphosphate synthase component 2: hepT (B657_22740).

## Modules complete in this genome
  C10-C20 isoprenoid biosynthesis, bacteria (M00364)
  C5 isoprenoid biosynthesis, non-mevalonate pathway (M00096)
